Pathway: Mismatch repair - Arthrobacter sp. PGP41
KEGG pathway arth03430
Organism: Arthrobacter sp. PGP41 (Prokaryotes > Bacteria > Actinomycetota > Arthrobacter)
Derived from the reference map by orthology, which does not show that the pathway is active here.
Class: Genetic Information Processing > Replication and repair

Genes:
- pcrA (C3B78_03915): DNA helicase PcrA [K03657; EC 5.6.2.4]
- C3B78_13240: ATP-dependent DNA helicase [K03657; EC 5.6.2.4]
- C3B78_13255: DNA helicase UvrD [K03657; EC 5.6.2.4]
- C3B78_13605: exodeoxyribonuclease VII large subunit [K03601; EC 3.1.11.6]
- C3B78_13610: exodeoxyribonuclease VII small subunit [K03602; EC 3.1.11.6]
- C3B78_08225: single-stranded DNA-binding protein [K03111]
- C3B78_11740: single-stranded DNA-binding protein [K03111]
- C3B78_19355: single-stranded DNA-binding protein [K03111]
- C3B78_07530: DNA polymerase III subunit alpha [K02337; EC 2.7.7.7]
- C3B78_00010: DNA polymerase III subunit beta [K02338; EC 2.7.7.7]
- C3B78_02720: DNA polymerase III subunit gamma and tau [K02343; EC 2.7.7.7]
- holA (C3B78_10540): DNA polymerase III subunit delta [K02340; EC 2.7.7.7]
- C3B78_03390: DNA polymerase III subunit delta' [K02341; EC 2.7.7.7]
- C3B78_12420: exonuclease [K02342; EC 2.7.7.7]
- C3B78_13270: DNA polymerase III subunit epsilon [K02342; EC 2.7.7.7]
- C3B78_06235: DNA ligase (NAD(+)) LigA [K01972; EC 6.5.1.2]
